One subsystem of Path2Models BMID000000140968, a genome-scale metabolic model of Escherichia coli (strain 55989 / EAEC): 8 reactions and 5 genes.
The model assigns no subsystems; reactions are grouped by the KEGG pathway of their KEGG reaction, so a group may be only a fragment of its pathway. Arrows are two-way because the pipeline did not curate directions.

reaction | equation | compartment | EC | gene rule | PMID
4-carboxymethylenebut-2-en-4-olide lactonohydrolase | H2O + trans-dienelactone <-> H(+) + maleylacetate | intracellular | 3.1.1.45 | EC55989_3417 or EC55989_4307 or MetaCyc_GJOM_3487_MONOMER | -
4-Carboxymethylenebut-2-en-4-olide lactonohydrolase | H2O + 4-carboxylatomethylenebut-2-en-4-olide <-> H(+) + maleylacetate | intracellular | 3.1.1.45 | EC55989_3417 or EC55989_4307 or MetaCyc_GJOM_3487_MONOMER | -
4-carboxymethylenebut-2-en-4-olide lactonohydrolase | H2O + 2,5-dichloro-trans-dienelactone <-> H(+) + 2,5-dichloro-4-oxohex-2-enedioate(2-) | intracellular | 3.1.1.45 | EC55989_3417 or EC55989_4307 | -
R05511 | H2O + cis-2-chloro-4-carboxylatomethylenebut-2-en-1,4-olide <-> H(+) + 2-chloromaleylacetate | intracellular | 3.1.1.45 | EC55989_3417 or EC55989_4307 | -
Protoanemonin lactonohydrolase | H2O + protoanemonin <-> H(+) + cis-Acetylacrylate | intracellular | 3.1.1.45 | EC55989_3417 or EC55989_4307 | -
2,3,5-trichlorodienelactone lactonohydrolase | H2O + 2,3,5-Trichlorodienelactone <-> H(+) + 2,3,5-trichloromaleylacetic acid | intracellular | 3.1.1.45 | EC55989_3417 or EC55989_4307 | -
benzene,NADH:oxygene 1,2-oxidoreductase | H(+) + NADH(2-) + benzene + dioxygen <-> cis-1,2-dihydrobenzene-1,2-diol + NAD(+) | intracellular | 1.14.12.3 | EC55989_2826 or EC55989_2828 | -
R05446 | H2O + Cl(-) + 5-chlorohydroxyquinol + 2 NAD(+) <-> H(+) + 2 NADH(2-) + 2,5-dichloro-p-quinol + dioxygen | intracellular | 1.14.13.- | EC55989_2828 | -

Subsystem: Chlorocyclohexane and chlorobenzene degradation